Transport [c, g] in Saccharomyces cerevisiae S288C
Subsystem of Model Exported from COBRA Toolbox (hongzhonglu/yeast_GEM_multi_omics_analysis), a genome-scale metabolic model of Saccharomyces cerevisiae S288C. It holds 13 reactions and 1 gene.

1. GDP-mannose antiport
   GDP-alpha-D-mannose (s_0743) + GMP (s_0783) -> GDP-alpha-D-mannose (s_0744) + GMP (s_0782)  (cytoplasm)
   Genes: VRG4

2. GDP-alpha-D-mannose transport
   GDP-alpha-D-mannose (s_0743) <-> GDP-alpha-D-mannose (s_0744)  (cytoplasm)
   Genes: VRG4

3. GDP transport
   GDP (s_0740) <-> GDP (s_0739)  (cytoplasm)

4. H+ diffusion
   H+ (s_0794) <-> H+ (s_0797)  (cytoplasm)

5. water diffusion
   H2O (s_0803) <-> H2O (s_0806)  (cytoplasm)

6. ceramide transport
   ceramide backbone (s_3721) -> ceramide backbone (s_3722)  (cytoplasm)
   Note: pseudo-reaction part of the SLIMEr formalism (PR #112); units in mg/gDWh

7. inositol phosphomannosylinositol phosphoceramide transport
   inositol phosphomannosylinositol phosphoceramide backbone (s_0859) -> inositol phosphomannosylinositol phosphoceramide backbone (s_3723)  (cytoplasm)
   Note: pseudo-reaction part of the SLIMEr formalism (PR #112); units in mg/gDWh

8. inositol-P-ceramide transport
   inositol-P-ceramide backbone (s_0892) -> inositol-P-ceramide backbone (s_3724)  (cytoplasm)
   Note: pseudo-reaction part of the SLIMEr formalism (PR #112); units in mg/gDWh

9. mannosylinositol phosphorylceramide transport
   mannosylinositol phosphorylceramide backbone (s_1114) -> mannosylinositol phosphorylceramide backbone (s_3725)  (cytoplasm)
   Note: pseudo-reaction part of the SLIMEr formalism (PR #112); units in mg/gDWh

10. phosphate transport
   phosphate (s_1322) <-> phosphate (s_1325)  (cytoplasm)

11. UDP transport
   UDP (s_1538) <-> UDP (s_1539)  (cytoplasm)
   Note: added after Gapfilling (PR #185); unknown transporter

12. UMP transport
   UMP (s_1545) <-> UMP (s_1546)  (cytoplasm)

13. UDP-N-acetyl-alpha-D-glucosamine transport
   UDP-N-acetyl-alpha-D-glucosamine (s_1544) <-> UDP-N-acetyl-alpha-D-glucosamine (s_4025)  (cytoplasm)